Cardiolipin Biosynthesis CL(i-14:0/i-15:0/i-13:0/a-21:0) (SMP0062749, PW063704)

Organism: Homo sapiens
Category: Disease

Description
Cardiolipin (CL) is an important component of the inner mitochondrial membrane where it constitutes about 20% of the total lipid composition. It is essential for the optimal function of numerous enzymes that are involved in mitochondrial energy metabolism. (Wikipedia) Cardiolipin biosynthesis occurs mainly in the mitochondria, but there also exists an alternative synthesis route for CDP-diacylglycerol that takes place in the endoplasmic reticulum. This second route may supplement this pathway. All membrane-localized enzymes are coloured dark green in the image. First, dihydroxyacetone phosphate (or glycerone phosphate) from glycolysis is used by the cytosolic enzyme glycerol-3-phosphate dehydrogenase [NAD(+)] to synthesize sn-glycerol 3-phosphate. Second, the mitochondrial outer membrane enzyme glycerol-3-phosphate acyltransferase esterifies an acyl-group to the sn-1 position of sn-glycerol 3-phosphate to form 1-acyl-sn-glycerol 3-phosphate (lysophosphatidic acid or LPA). Third, the enzyme 1-acyl-sn-glycerol-3-phosphate acyltransferase converts LPA into phosphatidic acid (PA or 1,2-diacyl-sn-glycerol 3-phosphate) by esterifying an acyl-group to the sn-2 position of the glycerol backbone. PA is then transferred to the inner mitochondrial membrane to continue cardiolipin synthesis. Fourth, magnesium-dependent phosphatidate cytidylyltransferase catalyzes the conversion of PA into CDP-diacylglycerol. Fifth, CDP-diacylglycerol--glycerol-3-phosphate 3-phosphatidyltransferase synthesizes phosphatidylglycerophosphate (PGP). Sixth, phosphatidylglycerophosphatase and protein-tyrosine phosphatase dephosphorylates PGP to form phosphatidylglycerol (PG). Last, cardiolipin synthase catalyzes the synthesis of cardiolipin by transferring a phosphatidyl group from a second CDP-diacylglycerol to PG. It requires a divalent metal cation cofactor. Newly synthesized cardiolipins undergo remodeling, a process carried out by the enzyme tafazzin. A mutated tafazzin gene disrupts this post-synthetic remodeling and causes Barth syndrome (BTHS), an X-linked human disease (PMID: 16973164). BTHS patients seem to lack acyl specificity and consequently, many potential cardiolipin species can exist (PMID: 16226238).

Proteins
Phosphatidate cytidylyltransferase 2 (CDS2, O95674); Cardiolipin synthase (CRLS1, Q9UJA2); CDP-diacylglycerol--glycerol-3-phosphate 3-phosphatidyltransferase, mitochondrial (PGS1, Q32NB8); Glycerol-3-phosphate acyltransferase 1, mitochondrial (GPAM, Q9HCL2); Glycerol-3-phosphate dehydrogenase [NAD(+)], cytoplasmic (GPD1, P21695); Phosphatidylglycerophosphatase and protein-tyrosine phosphatase 1 (PTPMT1, Q8WUK0); 1-acyl-sn-glycerol-3-phosphate acyltransferase epsilon (AGPAT5, Q9NUQ2)

Metabolites
CDP-DG(i-13:0/a-21:0); CDP-DG(i-14:0/i-15:0); CL(i-14:0/i-15:0/i-13:0/a-21:0); Coenzyme A; Cytidine monophosphate; Cytidine triphosphate; Dihydroxyacetone phosphate; Glycerol 3-phosphate; Hydrogen Ion; Isopentadecanoyl-CoA; Isotetradecanoyl-CoA; LPA(i-14:0/0:0); NAD; NADH; PA(i-14:0/i-15:0); PG(i-14:0/i-15:0); PGP(i-14:0/i-15:0); Phosphate; Pyrophosphate; Water

Reactions
1. NADH + Dihydroxyacetone phosphate + Hydrogen Ion => NAD + Glycerol 3-phosphate; enzyme: Glycerol-3-phosphate dehydrogenase [NAD(+)], cytoplasmic (GPD1)
2. Isotetradecanoyl-CoA + Glycerol 3-phosphate => Coenzyme A + LPA(i-14:0/0:0); enzyme: Glycerol-3-phosphate acyltransferase 1, mitochondrial (GPAM)
3. LPA(i-14:0/0:0) + Isopentadecanoyl-CoA => Coenzyme A + PA(i-14:0/i-15:0); enzyme: 1-acyl-sn-glycerol-3-phosphate acyltransferase epsilon (AGPAT5)
4. Cytidine triphosphate + PA(i-14:0/i-15:0) => CDP-DG(i-14:0/i-15:0) + Pyrophosphate; enzyme: Phosphatidate cytidylyltransferase 2 (CDS2); EC 2.7.7.41
5. CDP-DG(i-14:0/i-15:0) + Glycerol 3-phosphate => PGP(i-14:0/i-15:0) + Cytidine monophosphate; enzyme: CDP-diacylglycerol--glycerol-3-phosphate 3-phosphatidyltransferase, mitochondrial (PGS1); EC 2.7.8.5
6. PGP(i-14:0/i-15:0) + Water => PG(i-14:0/i-15:0) + Phosphate; enzyme: Phosphatidylglycerophosphatase and protein-tyrosine phosphatase 1 (PTPMT1)
7. PG(i-14:0/i-15:0) + CDP-DG(i-13:0/a-21:0) => Cytidine monophosphate + CL(i-14:0/i-15:0/i-13:0/a-21:0); enzyme: Cardiolipin synthase (CRLS1)

Linked pathways
Glycolysis via Dihydroxyacetone phosphate

References
PMID 16678169, PMID 21173190, PMID 22409430, PMID 18238778, PMID 16460752, PMID 24549054, PMID 7772607, PMID 14702039, PMID 17974005